One subsystem of Path2Models BMID000000141033, a genome-scale metabolic model of Pyrococcus horikoshii (strain ATCC 700860 / DSM 12428 / JCM 9974 / NBRC 100139 / OT-3): 1 reaction and 2 genes.
The model assigns no subsystems; reactions are grouped by the KEGG pathway of their KEGG reaction, so a group may be only a fragment of its pathway. Arrows are two-way because the pipeline did not curate directions.

1. R05976_c, EC 2.4.99.18
   Dolichyl diphosphate + MNXM9288 ⇌ Protein asparagine + MNXM9308  (intracellular)
   Genes: PH_RS01105 or PH_RS05985

Subsystem: Various types of N-glycan biosynthesis